Pinene, camphor and geraniol degradation - Thalassotalea sp. PS06
KEGG pathway thap00907
Organism: Thalassotalea sp. PS06 (Prokaryotes > Bacteria > other Gammaproteobacteria > Thalassotalea)
Genes are placed on KEGG's reference pathway by orthology. The organism may not use every step.
Class: Metabolism > Metabolism of terpenoids and polyketides

Reactions
- 3-Hydroxy-3-(4-methylpent-3-en-1-yl)glutaryl-CoA => 7-Methyl-3-oxo-6-octenoyl-CoA. 3-Hydroxy-3-(4-methylpent-3-en-1-yl)glutaryl-CoA <=> 7-Methyl-3-oxo-6-octenoyl-CoA + Acetate (R08090, EC 4.1.3.4). Catalysed by hydroxymethylglutaryl-CoA lyase: FNC98_05225.
- 7-Methyl-3-oxo-6-octenoyl-CoA => 5-Methylhex-4-enoyl-CoA. 7-Methyl-3-oxo-6-octenoyl-CoA + CoA <=> 5-Methylhex-4-enoyl-CoA + Acetyl-CoA (R08091, EC 2.3.1.16). Catalysed by acetyl-CoA acyltransferase: fadA (FNC98_02080), fadI (FNC98_10760).
- (2E)-5-Methylhexa-2,4-dienoyl-CoA => 3-Hydroxy-5-methylhex-4-enoyl-CoA. (2E)-5-Methylhexa-2,4-dienoyl-CoA + H2O <=> 3-Hydroxy-5-methylhex-4-enoyl-CoA (R08093, EC 4.2.1.17). Catalysed by 3-hydroxyacyl-CoA dehydrogenase / enoyl-CoA hydratase / 3-hydroxybutyryl-CoA epimerase: fadJ (FNC98_10755); 3-hydroxyacyl-CoA dehydrogenase / enoyl-CoA hydratase / 3-hydroxybutyryl-CoA epimerase / enoyl-CoA isomerase: fadB (FNC98_02075).
- 3-Hydroxy-5-methylhex-4-enoyl-CoA => 5-Methyl-3-oxo-4-hexenoyl-CoA. 3-Hydroxy-5-methylhex-4-enoyl-CoA + NAD+ <=> 5-Methyl-3-oxo-4-hexenoyl-CoA + NADH + H+ (R08094, EC 1.1.1.35). Catalysed by 3-hydroxyacyl-CoA dehydrogenase / enoyl-CoA hydratase / 3-hydroxybutyryl-CoA epimerase: fadJ; 3-hydroxyacyl-CoA dehydrogenase / enoyl-CoA hydratase / 3-hydroxybutyryl-CoA epimerase / enoyl-CoA isomerase: fadB.
- 5-Methyl-3-oxo-4-hexenoyl-CoA => 3-Methylcrotonyl-CoA. 5-Methyl-3-oxo-4-hexenoyl-CoA + CoA <=> 3-Methylcrotonyl-CoA + Acetyl-CoA (R08095, EC 2.3.1.16). Catalysed by acetyl-CoA acyltransferase: fadA, fadI.
- cis-2-Methyl-5-isopropylhexa-2,5-dienoyl-CoA => 3-Hydroxy-2,6-dimethyl-5-methylene-heptanoyl-CoA. cis-2-Methyl-5-isopropylhexa-2,5-dienoyl-CoA + H2O <=> 3-Hydroxy-2,6-dimethyl-5-methylene-heptanoyl-CoA (R06411, EC 4.2.1.17). Catalysed by 3-hydroxyacyl-CoA dehydrogenase / enoyl-CoA hydratase / 3-hydroxybutyryl-CoA epimerase: fadJ; 3-hydroxyacyl-CoA dehydrogenase / enoyl-CoA hydratase / 3-hydroxybutyryl-CoA epimerase / enoyl-CoA isomerase: fadB.
- trans-2-Methyl-5-isopropylhexa-2,5-dienoyl-CoA => 3-Hydroxy-2,6-dimethyl-5-methylene-heptanoyl-CoA. trans-2-Methyl-5-isopropylhexa-2,5-dienoyl-CoA + H2O <=> 3-Hydroxy-2,6-dimethyl-5-methylene-heptanoyl-CoA (R06412, EC 4.2.1.17). Catalysed by 3-hydroxyacyl-CoA dehydrogenase / enoyl-CoA hydratase / 3-hydroxybutyryl-CoA epimerase: fadJ; 3-hydroxyacyl-CoA dehydrogenase / enoyl-CoA hydratase / 3-hydroxybutyryl-CoA epimerase / enoyl-CoA isomerase: fadB.
